SRR9222464.asm1 (Gibbons-Lab/2021_microbiome_course_data): Purine metabolism (De novo)
Organism: an organism or community that the file does not name
3 reactions and 3 genes.
The model file names no subsystems; reactions are grouped by the subsystem or pathway that their identifiers have in BiGG, VMH, KEGG or MetaCyc, so a group may be only a fragment of its pathway.

1. Phosphoribosylamine---glycine ligase, EC 6.3.4.13
   ATP + Glycine + 5-Phospho-beta-D-ribosylamine ⇌ ADP + N1-(5-Phospho-D-ribosyl)glycinamide + H+ + Phosphate  (cytosol)
   Genes: k141_125_43
   KEGG R04144; MetaNetX MNXR103139

2. Phosphoribosylformylglycinamidine cyclo-ligase, EC 6.3.3.1
   ATP + 2-(Formamido)-N1-(5-phospho-D-ribosyl)acetamidine → ADP + 5-amino-1-(5-phospho-D-ribosyl)imidazole + Phosphate + H+  (cytosol)
   Genes: k141_125_47
   Rhea 23032, 23033; MetaNetX MNXR138720

3. Phosphoribosylaminoimidazole carboxylase  ATP dependent
   5-amino-1-(5-phospho-D-ribosyl)imidazole + ATP + CO2 + H2O → 5-amino-1-(5-phospho-D-ribosyl)imidazole-4-carboxylate + ADP + 2 H+ + Phosphate  (cytosol)
   Genes: k141_125_49
   MetaNetX MNXR95643